Alternate Carbon Metabolism in Achromobacter xylosoxidans (part 1 of 2)
Subsystem of Achromobacter xylosoxidans GCA_001813885.1 (cristalzucsd/Achromobacter_xylosoxidans), a genome-scale metabolic model of Achromobacter xylosoxidans. It holds 169 reactions and 152 genes.
The model file names no subsystems; reactions are grouped by the subsystem or pathway that their identifiers have in BiGG, VMH, KEGG or MetaCyc, so a group may be only a fragment of its pathway.

1. Phosphopentomutase, EC 5.4.2.7, 5.4.2.2
   Alpha-D-Ribose 1-phosphate ⇌ Alpha-D-Ribose 5-phosphate  (cytoplasm)
   Genes: G_OFQ52307__46__1 [OFQ52307.1] or G_OFQ42990__46__1 [OFQ42990.1]
   MetaNetX MNXR103115

2. Ribose 5-phosphate phosphatase
   Alpha-D-Ribose 5-phosphate + H2O → D-Ribose + Phosphate  (cytoplasm)
   Genes: G_OFQ47670__46__1 [OFQ47670.1]
   MetaNetX MNXR103410

3. Ribokinase, EC 2.7.1.15
   D-Ribose + ATP → Alpha-D-Ribose 5-phosphate + H+ + ADP  (cytoplasm)
   Genes: G_OFQ42053__46__1 [OFQ42053.1]
   MetaNetX MNXR103431

4. Arabinose-5-phosphate isomerase, EC 5.3.1.13
   D-Ribulose 5-phosphate ⇌ D-Arabinose 5-phosphate  (cytoplasm)
   Genes: G_OFQ41740__46__1 [OFQ41740.1]
   Rhea 23105, 23107; KEGG R01530; MetaNetX MNXR95132

5. Aldehyde dehydrogenase (acetaldehyde, NADP), EC 1.2.1.4, 1.2.1.-, 1.2.1.5
   Nicotinamide adenine dinucleotide phosphate + H2O + Acetaldehyde → Acetate + 2 H+ + Nicotinamide adenine dinucleotide phosphate - reduced  (cytoplasm)
   Genes: G_OFQ50880__46__1 [OFQ50880.1] or G_OFQ42411__46__1 [OFQ42411.1] or G_OFQ46222__46__1 [OFQ46222.1] or G_OFQ41228__46__1 [OFQ41228.1]
   Rhea 25298, 25300; KEGG R00711; MetaNetX MNXR95750

6. L-rhamnose isomerase, EC 5.3.1.14
   L-Rhamnose ⇌ L-Rhamnulose  (cytoplasm)
   Rhea 23161, 23163; KEGG R02437; MetaNetX MNXR104038

7. Rhamnulokinase, EC 2.7.1.5
   ATP + L-Rhamnulose → H+ + ADP + L-Rhamnulose 1-phosphate  (cytoplasm)
   Rhea 20119, 20117; KEGG R03014; MetaNetX MNXR104039

8. Rhamnulose-1-phosphate aldolase, EC 4.1.2.19
   L-Rhamnulose 1-phosphate ⇌ Dihydroxyacetone phosphate + L-Lactaldehyde  (cytoplasm)
   Genes: G_OFQ49882__46__1 [OFQ49882.1]
   Rhea 19689, 19691; KEGG R02263; MetaNetX MNXR104043

9. Tagatose-bisphosphate aldolase, EC 4.1.2.40
   D-Tagatose 1,6-biphosphate ⇌ Dihydroxyacetone phosphate + Glyceraldehyde 3-phosphate  (cytoplasm)
   Genes: G_OFQ43818__46__1 [OFQ43818.1]
   Rhea 22949, 22950; KEGG R01069; MetaNetX MNXR104798

10. Glycerol-3-phosphate dehydrogenase (NADP), EC 1.1.1.94
   Glycerol 3-phosphate + Nicotinamide adenine dinucleotide phosphate ⇌ Dihydroxyacetone phosphate + H+ + Nicotinamide adenine dinucleotide phosphate - reduced  (cytoplasm)
   Genes: G_OFQ41583__46__1 [OFQ41583.1]
   Rhea 11096, 11099; KEGG R00844; MetaNetX MNXR99877

11. Alkaline phosphatase, EC 3.1.3.2, 3.1.3.1
   Dihydroxyacetone phosphate + H2O → Phosphate + Dihydroxyacetone  (cytoplasm)
   Genes: G_OFQ52288__46__1 [OFQ52288.1]
   Rhea 51731, 51728; KEGG R01010; MetaNetX MNXR95764

12. Dihydroxyacetone phosphotransferase, EC 2.7.1.121
   Phosphoenolpyruvate + Dihydroxyacetone → Dihydroxyacetone phosphate + Pyruvate  (cytoplasm)
   Genes: G_OFQ37881__46__1 [OFQ37881.1]
   Rhea 18383, 18382; KEGG R01012; MetaNetX MNXR97364

13. L-fuculose 1-phosphate aldolase, EC 4.1.2.17
   L-Fuculose 1-phosphate ⇌ Dihydroxyacetone phosphate + L-Lactaldehyde  (cytoplasm)
   Genes: G_OFQ41613__46__1 [OFQ41613.1]
   Rhea 12934, 12936; KEGG R02262; MetaNetX MNXR99470

14. Lacaldehyde reductase (S-propane-1,2-diol forming), EC 1.1.1.77
   H+ + L-Lactaldehyde + Nicotinamide adenine dinucleotide - reduced ⇌ Nicotinamide adenine dinucleotide + (S)-Propane-1,2-diol  (cytoplasm)
   Genes: G_OFQ41228__46__1 [OFQ41228.1]
   Rhea 15936, 15935; KEGG R02258; MetaNetX MNXR95714

15. Lactaldehyde dehydrogenase, EC 1.2.1.22
   Nicotinamide adenine dinucleotide + L-Lactaldehyde + H2O → 2 H+ + L-Lactate + Nicotinamide adenine dinucleotide - reduced  (cytoplasm)
   Genes: G_OFQ51852__46__1 [OFQ51852.1] or G_OFQ50859__46__1 [OFQ50859.1] or G_OFQ50859__46__1 [OFQ50859.1] or G_OFQ50859__46__1 [OFQ50859.1] or G_OFQ49082__46__1 [OFQ49082.1] or G_OFQ37895__46__1 [OFQ37895.1] or G_OFQ38961__46__1 [OFQ38961.1] or G_OFQ41229__46__1 [OFQ41229.1]
   Rhea 14279, 14277; KEGG R01446; MetaNetX MNXR101018

16. 2-keto-3-deoxy-L-rhamnonate aldolase
   2-dehydro-3-deoxy-L-rhamnonate ⇌ L-Lactaldehyde + Pyruvate  (cytoplasm)
   Genes: G_OFQ49582__46__1 [OFQ49582.1]

17. Lacaldehyde reductase (S-propane-1,2-diol forming)
   H+ + L-Lactaldehyde + Nicotinamide adenine dinucleotide phosphate - reduced → Nicotinamide adenine dinucleotide phosphate + (S)-Propane-1,2-diol  (cytoplasm)
   Genes: G_OFQ43664__46__1 [OFQ43664.1] or G_OFQ46251__46__1 [OFQ46251.1]

18. Methylisocitrate lyase, EC 4.1.3.30
   Methylisocitrate ⇌ Succinate + Pyruvate  (cytoplasm)
   Genes: G_OFQ48533__46__1 [OFQ48533.1] or G_OFQ48533__46__1 [OFQ48533.1]
   Rhea 16812, 16811; KEGG R00409; MetaNetX MNXR101415

19. 2-dehydro-3-deoxy-D-arabinonate Aldolase
   2-dehydro-3-deoxy-D-arabinonate ⇌ Pyruvate + Glycolaldehyde  (cytoplasm)
   Genes: G_OFQ52001__46__1 [OFQ52001.1]

20. 2-dehydro-3-deoxy-6-phosphogalactonate aldolase, EC 4.1.2.21, 4.1.2.55
   2-Dehydro-3-deoxy-D-galactonate 6-phosphate ⇌ Glyceraldehyde 3-phosphate + Pyruvate  (cytoplasm)
   Genes: G_OFQ38951__46__1 [OFQ38951.1]
   Rhea 24464, 24466; KEGG R01064; MetaNetX MNXR97220

21. Glyceraldehyde-3-phosphate phosphatase
   Glyceraldehyde 3-phosphate + H2O → D-Glyceraldehyde + Phosphate  (cytoplasm)
   Genes: G_OFQ47670__46__1 [OFQ47670.1]

22. Alcohol dehydrogenase (glycerol), EC 1.1.1.72, 1.1.1.21
   D-Glyceraldehyde + H+ + Nicotinamide adenine dinucleotide - reduced ⇌ Nicotinamide adenine dinucleotide + Glycerol  (cytoplasm)
   Genes: G_OFQ43664__46__1 [OFQ43664.1]
   Rhea 30029, 30027; KEGG R01036; MetaNetX MNXR95709

23. Glycerol kinase, EC 2.7.1.30
   ATP + Glycerol → H+ + Glycerol 3-phosphate + ADP  (cytoplasm)
   Genes: G_OFQ50554__46__1 [OFQ50554.1] or G_OFQ47535__46__1 [OFQ47535.1]
   Rhea 21644, 21645; KEGG R00847; MetaNetX MNXR100348

24. Glycerol-3-phosphatase, EC 3.1.3.2, 3.1.3.21
   Glycerol 3-phosphate + H2O → Phosphate + Glycerol  (cytoplasm)
   Genes: G_OFQ52288__46__1 [OFQ52288.1]
   KEGG R00841; MetaNetX MNXR99894

25. Glycerol dehydrogenase, EC 1.1.1.6
   Nicotinamide adenine dinucleotide + Glycerol → H+ + Dihydroxyacetone + Nicotinamide adenine dinucleotide - reduced  (cytoplasm)
   Genes: G_OFQ52435__46__1 [OFQ52435.1]
   Rhea 13770, 13772; KEGG R01034; MetaNetX MNXR100326

26. Propanoyl-CoA: succinate CoA-transferase, EC 2.8.3.1
   Propanoyl-CoA + Succinate → Propionate (n-C3:0) + Succinyl-CoA  (cytoplasm)
   Genes: G_OFQ43267__46__1 [OFQ43267.1]
   MetaNetX MNXR103103

27. Acetate-CoA ligase (ADP-forming), EC 6.2.1.13
   ATP + Propionate (n-C3:0) + Coenzyme A → ADP + Phosphate + Propanoyl-CoA  (cytoplasm)
   Genes: G_OFQ48424__46__1 [OFQ48424.1] or G_OFQ48427__46__1 [OFQ48427.1]
   MetaNetX MNXR95221

28. Phosphate acetyltransferase, EC 2.3.1.8, 2.3.1.222
   Phosphate + Propanoyl-CoA → Propanoyl phosphate + Coenzyme A  (cytoplasm)
   Genes: G_OFQ47402__46__1 [OFQ47402.1] or G_OFQ43781__46__1 [OFQ43781.1]
   Rhea 28046, 28049; KEGG R00921; MetaNetX MNXR102416

29. Propionate kinase, EC 2.7.2.15
   Propanoyl phosphate + ADP ⇌ ATP + Propionate (n-C3:0)  (cytoplasm)
   Genes: G_OFQ43780__46__1 [OFQ43780.1]
   MetaNetX MNXR95897

30. Propanoyl-CoA:NADP+ 2-oxidoreductase, EC 1.3.1.-, 1.3.1.84
   Propanoyl-CoA + Nicotinamide adenine dinucleotide phosphate ⇌ H+ + Nicotinamide adenine dinucleotide phosphate - reduced + Propenoyl-CoA  (cytoplasm)
   Genes: G_OFQ43664__46__1 [OFQ43664.1]
   Rhea 26456, 26455; KEGG R00919; MetaNetX MNXR102415

31. 2-methylcitrate synthase, EC 2.3.3.5
   Propanoyl-CoA + H2O + Oxaloacetate → H+ + 2-Methylcitrate + Coenzyme A  (cytoplasm)
   Genes: G_OFQ48534__46__1 [OFQ48534.1]
   Rhea 23781, 23780; KEGG R00931; MetaNetX MNXR101417

32. 2-methylcitrate dehydratase, EC 4.2.1.79
   2-Methylcitrate → Cis-2-Methylaconitate + H2O  (cytoplasm)
   Genes: G_OFQ48535__46__1 [OFQ48535.1]
   Rhea 17725, 17728; KEGG R04424; MetaNetX MNXR101413

33. 2-methylisocitrate dehydratase, EC 4.2.1.99
   Cis-2-Methylaconitate + H2O ⇌ Methylisocitrate  (cytoplasm)
   Genes: G_OFQ48535__46__1 [OFQ48535.1] or G_OFQ39007__46__1 [OFQ39007.1] or G_OFQ39007__46__1 [OFQ39007.1]
   Rhea 17943, 17944; KEGG R04425; MetaNetX MNXR101580

34. D-mannonate hydrolyase, EC 4.2.1.8
   D-Mannonate → 2-Dehydro-3-deoxy-D-gluconate + H2O  (cytoplasm)
   Genes: G_OFQ51019__46__1 [OFQ51019.1]
   Rhea 20098, 20097; KEGG R05606; MetaNetX MNXR138624

35. 2-dehydro-3-deoxygluconokinase, EC 2.7.1.45, 2.7.1.178
   2-Dehydro-3-deoxy-D-gluconate + ATP → H+ + ADP + 2-Dehydro-3-deoxy-D-gluconate 6-phosphate  (cytoplasm)
   Genes: G_OFQ52080__46__1 [OFQ52080.1]
   Rhea 14799, 14797; KEGG R01541; MetaNetX MNXR138209

36. Phosphomannomutase, EC 5.4.2.8
   D-Mannose 1-phosphate ⇌ D-Mannose 6-phosphate  (cytoplasm)
   Genes: G_OFQ52307__46__1 [OFQ52307.1] or G_OFQ42990__46__1 [OFQ42990.1]
   Rhea 11141, 11143; KEGG R01818; MetaNetX MNXR101729

37. Mannose-6-phosphate isomerase, EC 5.3.1.8
   D-Mannose 6-phosphate ⇌ D-Fructose 6-phosphate  (cytoplasm)
   Genes: G_OFQ38318__46__1 [OFQ38318.1] or G_OFQ52311__46__1 [OFQ52311.1]
   KEGG R01819; MetaNetX MNXR101382

38. Sorbitol-6-phosphate dehydrogenase, EC 1.1.1.140
   Nicotinamide adenine dinucleotide + D-Sorbitol 6-phosphate ⇌ H+ + D-Fructose 6-phosphate + Nicotinamide adenine dinucleotide - reduced  (cytoplasm)
   Genes: G_OFQ52438__46__1 [OFQ52438.1]
   Rhea 19840, 19839; KEGG R05607; MetaNetX MNXR104285

39. Allulose 6-phosphate epimerase, EC 5.1.3.-
   Allulose 6-phosphate ⇌ D-Fructose 6-phosphate  (cytoplasm)
   Genes: G_OFQ50853__46__1 [OFQ50853.1]
   KEGG R09031; MetaNetX MNXR95774

40. D-fructose 6-phosphate phosphatase
   H2O + D-Fructose 6-phosphate → D-Fructose + Phosphate  (cytoplasm)
   Genes: G_OFQ47670__46__1 [OFQ47670.1]
   MetaNetX MNXR99077

41. Xylose isomerase, EC 5.3.1.5
   D-Glucose ⇌ D-Fructose  (cytoplasm)
   Rhea 28546, 28547; KEGG R00307; MetaNetX MNXR105254

42. Hexokinase (D-fructose:ATP), EC 2.7.1.1, 2.7.1.4
   D-Fructose + ATP → H+ + ADP + D-Fructose 6-phosphate  (cytoplasm)
   KEGG R00867; MetaNetX MNXR100614

43. Mannose 6-phosphate phosphatase
   H2O + D-Mannose 6-phosphate → Phosphate + D-Mannose  (cytoplasm)
   Genes: G_OFQ47670__46__1 [OFQ47670.1]
   Rhea 28556, 28557; MetaNetX MNXR101671

44. UDPglucose 4-epimerase, EC 5.1.3.2
   UDPglucose ⇌ UDPgalactose  (cytoplasm)
   Genes: G_OFQ52305__46__1 [OFQ52305.1] or G_OFQ42982__46__1 [OFQ42982.1] or G_OFQ38962__46__1 [OFQ38962.1]
   Rhea 22170, 22168; KEGG R00291; MetaNetX MNXR143428

45. Phosphoglycolate phosphatase, EC 3.1.3.18
   2-Phosphoglycolate + H2O → Glycolate + Phosphate  (cytoplasm)
   Genes: G_OFQ50854__46__1 [OFQ50854.1]
   Rhea 14369, 14371; KEGG R01334; MetaNetX MNXR102543

46. Glycolate oxidase
   Glycolate + 2-Demethylmenaquinone 8 → Glyoxylate + 2-Demethylmenaquinol 8  (cytoplasm)
   Genes: G_OFQ39369__46__1 [OFQ39369.1] and G_OFQ39367__46__1 [OFQ39367.1] and G_OFQ39368__46__1 [OFQ39368.1]
   MetaNetX MNXR100341

47. Glycolate oxidase
   Glycolate + Ubiquinone-8 → Glyoxylate + Ubiquinol-8  (cytoplasm)
   Genes: G_OFQ39369__46__1 [OFQ39369.1] and G_OFQ39367__46__1 [OFQ39367.1] and G_OFQ39368__46__1 [OFQ39368.1]
   MetaNetX MNXR100339

48. Adenosine hydrolase, EC 3.2.2.8, 3.2.2.7, 3.2.2.1
   Adenosine + H2O → D-Ribose + Adenine  (cytoplasm)
   Genes: G_OFQ44528__46__1 [OFQ44528.1]
   Rhea 18672, 18671; KEGG R01245; MetaNetX MNXR95459

49. Phosphoglucomutase, EC 5.4.2.2, 5.4.2.8, 5.4.2.5
   D-Glucose 1-phosphate ⇌ D-Glucose 6-phosphate  (cytoplasm)
   Genes: G_OFQ52307__46__1 [OFQ52307.1] or G_OFQ42990__46__1 [OFQ42990.1]
   KEGG R08639; MetaNetX MNXR102548

50. Fructose-1-phosphate kinase, EC 2.7.1.56
   D-Fructose 1-phosphate + ATP → H+ + ADP + D-Fructose 1,6-bisphosphate  (cytoplasm)
   Rhea 14216, 14213; MetaNetX MNXR99652

51. Trehalose-phosphatase, EC 3.1.3.12
   H2O + Alpha,alpha'-Trehalose 6-phosphate → Phosphate + Trehalose  (cytoplasm)
   Genes: G_OFQ43780__46__1 [OFQ43780.1]
   Rhea 23420, 23423; KEGG R02778, R06228; MetaNetX MNXR104926

52. 2,5-diketo-D-gluconate reductase
   H+ + 2,5-diketo-D-gluconate + Nicotinamide adenine dinucleotide phosphate - reduced → 2-Dehydro-L-gulonate + Nicotinamide adenine dinucleotide phosphate  (cytoplasm)
   Genes: G_OFQ42737__46__1 [OFQ42737.1] or G_OFQ38304__46__1 [OFQ38304.1]
   MetaNetX MNXR97489

53. 2-Dehydro-L-gulonate reductase to gluconate (NADPH)
   H+ + 2-Dehydro-L-gulonate + Nicotinamide adenine dinucleotide phosphate - reduced → D-Gluconate + Nicotinamide adenine dinucleotide phosphate  (cytoplasm)
   Genes: G_OFQ48058__46__1 [OFQ48058.1]
   MetaNetX MNXR94786

54. Gluconokinase, EC 2.7.1.12
   ATP + D-Gluconate → H+ + ADP + 6-Phospho-D-gluconate  (cytoplasm)
   Rhea 19434, 19436; KEGG R01737; MetaNetX MNXR100390

55. Phosphogluconate phosphatase
   6-Phospho-D-gluconate + H2O → Phosphate + D-Gluconate  (cytoplasm)
   Genes: G_OFQ43078__46__1 [OFQ43078.1]

56. 5-keto-D-gluconate 5-reductase
   Nicotinamide adenine dinucleotide + D-Gluconate ⇌ H+ + 5-Dehydro-D-gluconate + Nicotinamide adenine dinucleotide - reduced  (cytoplasm)
   Genes: G_OFQ40352__46__1 [OFQ40352.1] or G_OFQ48856__46__1 [OFQ48856.1]

57. 5-dehydro-D-gluconate reductase, EC 1.1.1.69
   H+ + 5-Dehydro-D-gluconate + Nicotinamide adenine dinucleotide phosphate - reduced → D-Gluconate + Nicotinamide adenine dinucleotide phosphate  (cytoplasm)
   Genes: G_OFQ40352__46__1 [OFQ40352.1]
   Rhea 23937, 23939; KEGG R01740; MetaNetX MNXR95065

58. L-indonate 5-dehydrogenase (NADP), EC 1.1.1.264
   H+ + 5-Dehydro-D-gluconate + Nicotinamide adenine dinucleotide phosphate - reduced → L-Idonate + Nicotinamide adenine dinucleotide phosphate  (cytoplasm)
   Genes: G_OFQ51023__46__1 [OFQ51023.1]
   Rhea 21176, 21179; KEGG R05684; MetaNetX MNXR100802

59. L-idonate 5-dehydrogenase, EC 1.1.1.264, 1.1.1.366
   H+ + 5-Dehydro-D-gluconate + Nicotinamide adenine dinucleotide - reduced ⇌ L-Idonate + Nicotinamide adenine dinucleotide  (cytoplasm)
   Genes: G_OFQ51023__46__1 [OFQ51023.1]
   Rhea 21175, 21173; KEGG R05683; MetaNetX MNXR100801

60. 2-Dehydro-L-gulonate reductase to gluconate (NADH)
   H+ + 2-Dehydro-L-gulonate + Nicotinamide adenine dinucleotide - reduced → Nicotinamide adenine dinucleotide + D-Gluconate  (cytoplasm)
   Genes: G_OFQ48058__46__1 [OFQ48058.1]
   MetaNetX MNXR94785

61. 2-dehydro-L-gulonate reductase (NADPH)
   H+ + 2-Dehydro-L-gulonate + Nicotinamide adenine dinucleotide phosphate - reduced → L-Idonate + Nicotinamide adenine dinucleotide phosphate  (cytoplasm)
   Genes: G_OFQ48058__46__1 [OFQ48058.1]
   MetaNetX MNXR94788

62. 2-dehydro-L-gulonate reductase (NADH)
   H+ + 2-Dehydro-L-gulonate + Nicotinamide adenine dinucleotide - reduced → L-Idonate + Nicotinamide adenine dinucleotide  (cytoplasm)
   Genes: G_OFQ48058__46__1 [OFQ48058.1]
   MetaNetX MNXR94787

63. L-arabinose isomerase, EC 5.3.1.4, 5.3.1.5
   L-Arabinose ⇌ L-Ribulose  (cytoplasm)
   MetaNetX MNXR95922

64. L-ribulokinase (L-ribulose), EC 2.7.1.16
   ATP + L-Ribulose → H+ + ADP + L-Ribulose 5-phosphate  (cytoplasm)
   Rhea 22075, 22072; KEGG R02439; MetaNetX MNXR103433

65. L-ribulose-phosphate 4-epimerase, EC 5.1.3.4
   L-Ribulose 5-phosphate ⇌ D-Xylulose 5-phosphate  (cytoplasm)
   Genes: G_OFQ44966__46__1 [OFQ44966.1]
   Rhea 22370, 22371; KEGG R05850; MetaNetX MNXR103434

66. L-ascorbate 6-phosphate lactonase, EC 3.1.1.-
   L-ascorbate-6-phosphate + H2O → 3-keto-L-gulonate-6-phosphate + H+  (cytoplasm)
   Rhea 28803, 28804; KEGG R07677; MetaNetX MNXR138067

67. 3-keto-L-gulonate 6-phosphate decarboxylase, EC 4.1.1.85
   3-keto-L-gulonate-6-phosphate + H+ → L-Xylulose 5-phosphate + CO2  (cytoplasm)
   Rhea 14353, 14356; KEGG R07125; MetaNetX MNXR100935

68. L-xylulose 5-phosphate 3-epimerase, EC 5.-.-.-, 5.1.3.22
   L-Xylulose 5-phosphate → L-Ribulose 5-phosphate  (cytoplasm)
   Rhea 18498, 18500; KEGG R03244; MetaNetX MNXR105224

69. 2-hydroxy-6-ketonona-2,4-dienedioic acid hydrolase, EC 3.7.1.14
   H2O + 2-Hydroxy-6-oxonona-2,4-diene-1,9-dioate → H+ + Succinate + 2-Oxopent-4-enoate  (cytoplasm)
   Genes: G_OFQ44549__46__1 [OFQ44549.1]
   MetaNetX MNXR138518

70. 2-oxopent-4-enoate hydratase, EC 4.2.1.80
   H2O + 2-Oxopent-4-enoate → 4-Hydroxy-2-oxopentanoate  (cytoplasm)
   Genes: G_OFQ46515__46__1 [OFQ46515.1] or G_OFQ49581__46__1 [OFQ49581.1]
   Rhea 22582, 22581; MetaNetX MNXR126136

71. 2-O-alpha-mannosyl-6-phosphate-D-glycerate hydrolase, EC 3.2.1.170
   2(alpha-D-Mannosyl-6-phosphate)-D-glycerate + H2O → (R)-Glycerate + D-Mannose 6-phosphate  (cytoplasm)
   Genes: G_OFQ42349__46__1 [OFQ42349.1]
   KEGG R09645; MetaNetX MNXR101397

72. Tartronate semialdehyde reductase, EC 1.1.1.60
   H+ + 2-Hydroxy-3-oxopropanoate + Nicotinamide adenine dinucleotide - reduced ⇌ Nicotinamide adenine dinucleotide + (R)-Glycerate  (cytoplasm)
   Genes: G_OFQ44106__46__1 [OFQ44106.1]
   Rhea 18846, 18845; KEGG R01745; MetaNetX MNXR100682

73. N-acetylmannosamine 6-phosphate epimerase, EC 5.1.3.9
   N-Acetyl-D-mannosamine 6-phosphate ⇌ N-Acetyl-D-glucosamine 6-phosphate  (cytoplasm)
   Genes: G_OFQ50915__46__1 [OFQ50915.1]
   Rhea 25259, 25257; KEGG R02087; MetaNetX MNXR95804

74. N-acetylglucosamine-6-phosphate deacetylase, EC 3.5.1.25
   N-Acetyl-D-glucosamine 6-phosphate + H2O → Acetate + D-Glucosamine 6-phosphate  (cytoplasm)
   Rhea 22936, 22938; KEGG R02059; MetaNetX MNXR95528

75. Glucosamine-6-phosphate deaminase, EC 3.5.99.6
   H2O + D-Glucosamine 6-phosphate → Ammonium + D-Fructose 6-phosphate  (cytoplasm)
   KEGG R00765; MetaNetX MNXR99905

76. Taurine dioxygenase, EC 1.14.11.17
   2-Oxoglutarate + O2 + Taurine → H+ + Sulfite + Aminoacetaldehyde + Succinate + CO2  (cytoplasm)
   Genes: G_OFQ40571__46__1 [OFQ40571.1]
   Rhea 15909, 15910; KEGG R05320; MetaNetX MNXR104730

77. Maltodextrin glucosidase (maltotriose), EC 3.2.1.20
   H2O + Maltotriose → Maltose + D-Glucose  (cytoplasm)
   Genes: G_OFQ38797__46__1 [OFQ38797.1]
   MetaNetX MNXR101619

78. D-glucose O-acetyltransferase, EC 2.3.1.79
   Acetyl-CoA + D-Glucose ⇌ 6-Acetyl-D-glucose + Coenzyme A  (cytoplasm)
   Genes: G_OFQ45808__46__1 [OFQ45808.1]
   MetaNetX MNXR143129

79. Amylomaltase (maltopentaose), EC 2.4.1.25
   Maltose + Maltopentaose → D-Glucose + Maltohexaose  (cytoplasm)
   Genes: G_OFQ49839__46__1 [OFQ49839.1]
   MetaNetX MNXR95802

80. Maltodextrin glucosidase (maltohexaose), EC 3.2.1.20
   Maltohexaose + H2O → D-Glucose + Maltopentaose  (cytoplasm)
   Genes: G_OFQ38797__46__1 [OFQ38797.1]
   MetaNetX MNXR101622

81. Maltodextrin glucosidase (maltopentaose), EC 3.2.1.20, 3.2.1.74
   Maltopentaose + H2O → D-Glucose + Maltotetraose  (cytoplasm)
   Genes: G_OFQ38797__46__1 [OFQ38797.1]
   MetaNetX MNXR101621

82. Amylomaltase (maltotetraose), EC 2.4.1.25
   Maltose + Maltotetraose → D-Glucose + Maltopentaose  (cytoplasm)
   Genes: G_OFQ49839__46__1 [OFQ49839.1]
   MetaNetX MNXR95801

83. Amylomaltase (maltohexaose), EC 2.4.1.25
   Maltose + Maltohexaose → D-Glucose + Maltoheptaose  (cytoplasm)
   Genes: G_OFQ49839__46__1 [OFQ49839.1]
   MetaNetX MNXR95803

84. Maltodextrin glucosidase (maltoheptaose), EC 3.2.1.20
   H2O + Maltoheptaose → D-Glucose + Maltohexaose  (cytoplasm)
   Genes: G_OFQ38797__46__1 [OFQ38797.1]
   MetaNetX MNXR101623

85. Amylomaltase (maltotriose), EC 2.4.1.25
   Maltose + Maltotriose → D-Glucose + Maltotetraose  (cytoplasm)
   Genes: G_OFQ49839__46__1 [OFQ49839.1]
   MetaNetX MNXR95800

86. Maltose O-acetyltransferase, EC 2.3.1.79
   Acetyl-CoA + Maltose ⇌ Acetyl-maltose + Coenzyme A  (cytoplasm)
   Genes: G_OFQ45808__46__1 [OFQ45808.1]
   KEGG R01556, R06251; MetaNetX MNXR101351

87. N-Acetylneuraminate lyase, EC 4.1.3.3
   N-Acetylneuraminate → N-Acetyl-D-mannosamine + Pyruvate  (cytoplasm)
   Genes: G_OFQ52001__46__1 [OFQ52001.1]
   Rhea 23297, 23298; KEGG R01811; MetaNetX MNXR95296

88. Malate decarboxylating oxidoreductase (decarboxylating), EC 1.1.1.83
   Nicotinamide adenine dinucleotide + D-Malate → Pyruvate + Nicotinamide adenine dinucleotide - reduced + CO2  (cytoplasm)
   Genes: G_OFQ51148__46__1 [OFQ51148.1]
   Rhea 18366, 18365; KEGG R00215; MetaNetX MNXR101339

89. Ribose 1-phosphokinase
   Alpha-D-Ribose 1-phosphate + ATP → H+ + D-Ribose 1,5-bisphosphate + ADP  (cytoplasm)
   Rhea 29776, 29775; MetaNetX MNXR103408

90. 3-keto-L-gulonate kinase, EC 2.7.1.53
   ATP + 3-Dehydro-L-gulonate → 3-keto-L-gulonate-6-phosphate + H+ + ADP  (cytoplasm)
   Genes: G_OFQ50554__46__1 [OFQ50554.1]
   Rhea 28222, 28223; KEGG R07127; MetaNetX MNXR94909

91. Allose kinase, EC 2.7.1.55
   D-Allose + ATP → H+ + ADP + D-Allose 6-phosphate  (cytoplasm)
   Genes: G_OFQ38782__46__1 [OFQ38782.1]
   KEGG R03576; MetaNetX MNXR95765